One subsystem of Path2Models BMID000000142431, a genome-scale metabolic model of Mycoplasma gallisepticum NC95_13295-2-2P: 36 reactions and 22 genes.
The model assigns no subsystems; reactions are grouped by the KEGG pathway of their KEGG reaction, so a group may be only a fragment of its pathway. Arrows are two-way because the pipeline did not curate directions.

reaction | equation | compartment | EC | gene rule | PMID
ATP:pyruvate 2-O-phosphotransferase | pyruvate + ATP <=> H(+) + ADP + phosphoenolpyruvate | intracellular | 2.7.1.40 | HFMG95NCA_3589 | -
GTP:pyruvate 2-O-phosphotransferase | H(+) + pyruvate + GTP <=> H(+) + GDP(2-) + phosphoenolpyruvate | intracellular | 2.7.1.40 | HFMG95NCA_3589 | -
2'-Deoxyguanosine 5'-diphosphate:oxidized-thioredoxin 2'-oxidoreductase | thioredoxin + GDP(2-) <=> thioredoxin disulfide + H2O + dGDP | intracellular | 1.17.4.1 | HFMG95NCA_0330 or HFMG95NCA_0342 | -
ATP:dGMP phosphotransferase | dGDP + ADP <=> ATP + dGMP(2-) | intracellular | 2.7.4.12, 2.7.4.8 | HFMG95NCA_4909 | -
dGTP:pyruvate 2-O-phosphotransferase | pyruvate + dGTP(3-) <=> H(+) + dGDP + phosphoenolpyruvate | intracellular | 2.7.1.40 | HFMG95NCA_3589 | -
ATP:dGDP phosphotransferase | H(+) + ATP + dGDP <=> dGTP(3-) + ADP | intracellular | 2.7.4.6 | HFMG95NCA_3589 | -
Deoxyguanosine 5'-triphosphate:DNA deoxynucleotidyltransferase (DNA-directed) | diphosphate(3-) + DNA <=> dGTP(3-) + DNA | intracellular | 2.7.7.7 | HFMG95NCA_0675 or HFMG95NCA_1965 or HFMG95NCA_1978 or HFMG95NCA_4343 or HFMG95NCA_4681 or HFMG95NCA_5511 or HFMG95NCA_5572 | -
Deoxyadenosine 5'-triphosphate:DNA deoxynucleotidyltransferase (DNA-directed) | diphosphate(3-) + DNA <=> dATP + DNA | intracellular | 2.7.7.7 | HFMG95NCA_0675 or HFMG95NCA_1965 or HFMG95NCA_1978 or HFMG95NCA_4343 or HFMG95NCA_4681 or HFMG95NCA_5511 or HFMG95NCA_5572 | -
dATP:pyruvate 2-O-phosphotransferase | pyruvate + dATP <=> H(+) + dADP + phosphoenolpyruvate | intracellular | 2.7.1.40 | HFMG95NCA_3589 | -
2'-Deoxyadenosine 5'-diphosphate:oxidized-thioredoxin 2'-oxidoreductase | thioredoxin + ADP <=> thioredoxin disulfide + H2O + dADP | intracellular | 1.17.4.1 | HFMG95NCA_0330 or HFMG95NCA_0342 | -
ATP:dAMP phosphotransferase | dADP + ADP <=> ATP + dAMP | intracellular | 2.7.4.11, 2.7.4.3 | HFMG95NCA_0462 | -
ATP:dADP phosphotransferase | ATP + dADP <=> dATP + ADP | intracellular | 2.7.4.6 | HFMG95NCA_3589 | -
ATP:GMP phosphotransferase | H(+) + GMP(3-) + ATP <=> GDP(2-) + ADP | intracellular | 2.7.4.8 | HFMG95NCA_4909 | -
ATP:GDP phosphotransferase | H(+) + GTP + ADP <=> ATP + GDP(2-) | intracellular | 2.7.4.6, 2.7.4.8 | HFMG95NCA_3589 | -
ATP:D-ribose-5-phosphate diphosphotransferase | H(+) + AMP + 5-phosphoribosyl diphosphate <=> ATP + D-ribose 5-phosphate | intracellular | 2.7.6.1 | HFMG95NCA_4399 | -
5'-Inosinate phosphoribohydrolase | hypoxanthine + D-ribose 5-phosphate <=> IMP(2-) + H2O | intracellular | 3.2.2.12 | HFMG95NCA_0173 | -
IMP:diphosphate phospho-D-ribosyltransferase | hypoxanthine + 5-phosphoribosyl diphosphate <=> diphosphate(3-) + IMP(2-) | intracellular | 2.4.2.8 | HFMG95NCA_0173 | -
ATP:polynucleotide adenylyltransferase | ATP + A 3'-phosphopolynucleotide <=> diphosphate(3-) + A 3'-phosphopolynucleotide | intracellular | 2.7.7.19, 2.7.7.48, 2.7.7.6 | HFMG95NCA_1731 or HFMG95NCA_1753 or HFMG95NCA_4826 or HFMG95NCA_5034 | -
GTP:RNA guanylyltransferase (DNA-directed) | A 3'-phosphopolynucleotide + GTP <=> diphosphate(3-) + A 3'-phosphopolynucleotide | intracellular | 2.7.7.48, 2.7.7.6 | HFMG95NCA_1731 or HFMG95NCA_1753 or HFMG95NCA_4826 or HFMG95NCA_5034 | -
AMP:diphosphate phospho-D-ribosyltransferase | adenine + 5-phosphoribosyl diphosphate <=> diphosphate(3-) + AMP | intracellular | 2.4.2.7, 2.4.2.8 | HFMG95NCA_1519 | -
Xanthosine-5'-phosphate:ammonia ligase (AMP-forming) | 2 H(+) + diphosphate(3-) + GMP(3-) + AMP <=> NH4(+) + 5'-xanthylate(2-) + ATP | intracellular | 6.3.4.1, 6.3.5.2 | HFMG95NCA_0113 | -
Xanthosine-5'-phosphate:L-glutamine amido-ligase (AMP-forming) | H2O + 5'-xanthylate(2-) + ATP + L-glutamine zwitterion <=> 2 H(+) + diphosphate(3-) + GMP(3-) + AMP + L-glutamate | intracellular | 6.3.4.1, 6.3.5.2 | HFMG95NCA_0113 | -
GMP:diphosphate 5-phospho-alpha-D-ribosyltransferase | guanine + 5-phosphoribosyl diphosphate <=> diphosphate(3-) + GMP(3-) | intracellular | 2.4.2.22, 2.4.2.7, 2.4.2.8 | HFMG95NCA_0173 or HFMG95NCA_1519 | -
XMP:pyrophosphate phosphoribosyltransferase | 9H-xanthine + 5-phosphoribosyl diphosphate <=> diphosphate(3-) + 5'-xanthylate(2-) | intracellular | 2.4.2.22, 2.4.2.8 | HFMG95NCA_0173 | -
1-(5'-Phosphoribosyl)-5-amino-4-imidazolecarboxamide:pyrophosphate phosphoribosyltransferase | 5-phosphoribosyl diphosphate + 5-amino-4-imidazolecarboxyamide <=> diphosphate(3-) + 5-amino-1-(5-phospho-D-ribosyl)imidazole-4-carboxamide(2-) | intracellular | 2.4.2.7 | HFMG95NCA_1519 | -
ATP:AMP phosphotransferase | AMP + ATP <=> 2 ADP | intracellular | 2.7.4.3 | HFMG95NCA_0462 | -
Deoxyinosine:orthophosphate ribosyltransferase | hypoxanthine + 2-deoxy-alpha-D-ribose 1-phosphate(2-) <=> phosphate + 2'-deoxyinosine | intracellular | 2.4.2.1, 2.4.2.4 | HFMG95NCA_4465 | -
Adenosine:phosphate alpha-D-ribosyltransferase | adenosine + phosphate <=> adenine + alpha-D-ribose 1-phosphate(2-) | intracellular | 2.4.2.1, 2.4.2.28 | HFMG95NCA_4465 | -
Deoxyadenosine:orthophosphate ribosyltransferase | adenine + 2-deoxy-alpha-D-ribose 1-phosphate(2-) <=> 2'-deoxyadenosine + phosphate | intracellular | 2.4.2.1, 2.4.2.4 | HFMG95NCA_4465 | -
Adenosine ribohydrolase | H2O + adenosine <=> adenine + beta-D-ribose | intracellular | 3.2.2.1, 3.2.2.7, 3.2.2.8 | HFMG95NCA_4465 | -
Xanthosine:orthophosphate ribosyltransferase | 9H-xanthine + alpha-D-ribose 1-phosphate(2-) <=> xanthosine + phosphate | intracellular | 2.4.2.-, 2.4.2.1 | HFMG95NCA_4465 | -
inosine:phosphate alpha-D-ribosyltransferase | hypoxanthine + alpha-D-ribose 1-phosphate(2-) <=> inosine + phosphate | intracellular | 2.4.2.1, 2.4.2.15, 2.4.2.44 | HFMG95NCA_4465 | -
guanosine:phosphate alpha-D-ribosyltransferase | guanine + alpha-D-ribose 1-phosphate(2-) <=> guanosine + phosphate | intracellular | 2.4.2.1, 2.4.2.15 | HFMG95NCA_4465 | -
Deoxyguanosine:orthophosphate ribosyltransferase | guanine + 2-deoxy-alpha-D-ribose 1-phosphate(2-) <=> 2'-deoxyguanosine + phosphate | intracellular | 2.4.2.1, 2.4.2.4 | HFMG95NCA_4465 | -
ATP:GTP 3'-diphosphotransferase | H(+) + AMP + guanosine 3'-diphosphate 5'-triphosphate <=> ATP + GTP | intracellular | 2.7.6.5 | HFMG95NCA_1483 | -
ATP:ADP phosphatransferase | ATP + ADP <=> ATP + ADP | intracellular | 2.4.2.12, 2.7.4.6, 3.6.4.10 | HFMG95NCA_3589 | -

Subsystem: Purine metabolism